One subsystem of Male whole body metabolic reconstruction, Harvey. (Digital-Metabolic-Twin-Centre/gpuGEM), a genome-scale metabolic model of Homo sapiens: 47122 reactions and 439 genes (part 44 of 230).
The model file names no subsystems; reactions are grouped by the subsystem or pathway that their identifiers have in BiGG, VMH, KEGG or MetaCyc, so a group may be only a fragment of its pathway.

reaction | equation | compartment | EC | gene rule | PMID
Colon_CRNATBtc | 2 Colon_na1 [extracellular space] + Colon_cl [extracellular space] + Colon_crn [extracellular space] → 2 Colon_na1 [cytosol] + Colon_crn [cytosol] + Colon_cl [cytosol] | several | - | SLC6A14 | -
Colon_r1000 | Colon_crn [cytosol] + Colon_hdcecrn [endoplasmic reticulum] → Colon_hdcecrn [cytosol] + Colon_crn [endoplasmic reticulum] | several | - | - | -
Colon_r2513 | Colon_crn [cytosol] + Colon_lnlnca [endoplasmic reticulum] → Colon_crn [endoplasmic reticulum] + Colon_lnlnca [cytosol] | several | - | - | -
Colon_LNLNCAt | Colon_lnlnca [extracellular space] ⇌ Colon_lnlnca [cytosol] | several | - | SLC27A5 | -
Colon_LNLNCAt[luC] | Colon_lnlnca [luC] ⇌ Colon_lnlnca [cytosol] | several | - | SLC27A5 | -
Colon_r2514m | Colon_crn [mitochondrion] + Colon_hdcea [cytosol] ⇌ Colon_crn [cytosol] + Colon_hdcea [mitochondrion] | several | - | - | -
Colon_HMR_2703 | Colon_crn [cytosol] + Colon_M01724 [mitochondrion] ⇌ Colon_crn [mitochondrion] + Colon_M01724 [cytosol] | several | - | SLC22A9 or SLC22A1 or SLC25A20 or SLC25A29 or SLC22A4 | -
Colon_HMR_8418 | Colon_crn [mitochondrion] + Colon_dmhptcrn [cytosol] ⇌ Colon_crn [cytosol] + Colon_dmhptcrn [mitochondrion] | several | - | - | -
Colon_CRNt[luC] | Colon_crn [luC] ⇌ Colon_crn [cytosol] | several | - | SLC22A5 | -
Liver_EX_crn(e)_[bc] | Liver_crn [extracellular space] ⇌ crn [bc] | several | - | - | -
Spleen_EX_hdcecrn(e)_[bc] | Spleen_hdcecrn [extracellular space] ⇌ hdcecrn [bc] | several | - | - | -
Liver_EX_hdcecrn(e)_[bc] | Liver_hdcecrn [extracellular space] ⇌ hdcecrn [bc] | several | - | - | -
Kidney_EX_hdcecrn(e)_[bc] | hdcecrn [bc] → Kidney_hdcecrn [extracellular space] | several | - | - | -
Kidney_EX_hdcecrn(e)_[bcK] | Kidney_hdcecrn [extracellular space] → Kidney_hdcecrn [bcK] | several | - | - | -
Kidney_EX_hdcecrn[bcK]_[bc] | Kidney_hdcecrn [bcK] → hdcecrn [bc] | several | - | - | -
Skin_EX_hdcecrn(e)_[bc] | Skin_hdcecrn [extracellular space] ⇌ hdcecrn [bc] | several | - | - | -
Prostate_EX_hdcecrn(e)_[bc] | Prostate_hdcecrn [extracellular space] ⇌ hdcecrn [bc] | several | - | - | -
Muscle_EX_hdcecrn(e)_[bc] | Muscle_hdcecrn [extracellular space] ⇌ hdcecrn [bc] | several | - | - | -
Adipocytes_EX_hdcecrn(e)_[bc] | Adipocytes_hdcecrn [extracellular space] ⇌ hdcecrn [bc] | several | - | - | -
Agland_EX_hdcecrn(e)_[bc] | Agland_hdcecrn [extracellular space] ⇌ hdcecrn [bc] | several | - | - | -
Urinarybladder_EX_hdcecrn(e)_[bc] | Urinarybladder_hdcecrn [extracellular space] ⇌ hdcecrn [bc] | several | - | - | -
Stomach_EX_hdcecrn(e)_[bc] | Stomach_hdcecrn [extracellular space] ⇌ hdcecrn [bc] | several | - | - | -
Colon_EX_hdcecrn(e)_[bc] | hdcecrn [bc] → Colon_hdcecrn [extracellular space] | several | - | - | -
Kidney_EX_hdcecrn(e)_[u] | Kidney_hdcecrn [extracellular space] → hdcecrn [compartment u] | several | - | - | -
Spleen_r2447 | Spleen_na1 [extracellular space] + Spleen_duri [extracellular space] → Spleen_na1 [cytosol] + Spleen_duri [cytosol] | several | - | SLC28A1 or SLC28A3 | -
Spleen_DURIt | Spleen_duri [extracellular space] ⇌ Spleen_duri [cytosol] | several | - | SLC29A2 | -
Spleen_56DURAt | Spleen_na1 [cytosol] + Spleen_56dura [cytosol] ⇌ Spleen_na1 [extracellular space] + Spleen_56dura [extracellular space] | several | - | - | -
Spleen_4OHPROIMINOtc | 2 Spleen_na1 [extracellular space] + Spleen_cl [extracellular space] + Spleen_4hpro_LT [extracellular space] → 2 Spleen_na1 [cytosol] + Spleen_cl [cytosol] + Spleen_4hpro_LT [cytosol] | several | - | SLC6A20 and CLTRN | -
Spleen_4HPROLTASCT1 | Spleen_na1 [extracellular space] + Spleen_ala_L [extracellular space] + Spleen_4hpro_LT [cytosol] → Spleen_na1 [cytosol] + Spleen_ala_L [cytosol] + Spleen_4hpro_LT [extracellular space] | several | - | SLC1A4 | -
Spleen_ADNt5le | 2 Spleen_na1 [extracellular space] + Spleen_adn [extracellular space] → 2 Spleen_na1 [cytosol] + Spleen_adn [cytosol] | several | - | SLC28A3 | -
Spleen_INSt5le | 2 Spleen_na1 [extracellular space] + Spleen_ins [extracellular space] → 2 Spleen_na1 [cytosol] + Spleen_ins [cytosol] | several | - | SLC28A3 | -
Spleen_ESTRONESt2 | 2 Spleen_na1 [extracellular space] + Spleen_estrones [extracellular space] → 2 Spleen_na1 [cytosol] + Spleen_estrones [cytosol] | several | - | SLC10A1 | -
Spleen_r2342 | Spleen_estrones [extracellular space] ⇌ Spleen_estrones [cytosol] | several | - | SLC22A10 | -
Spleen_ESTROSABCCte[bpS] | Spleen_h2o [cytosol] + Spleen_atp [cytosol] + Spleen_estrones [cytosol] → Spleen_h [cytosol] + Spleen_adp [cytosol] + Spleen_pi [cytosol] + Spleen_estrones [bpS] | several | - | ABCC11 | -
Spleen_r2225[bpS] | Spleen_hco3 [cytosol] + Spleen_HC02200 [cytosol] + Spleen_estrones [bpS] → Spleen_estrones [cytosol] + Spleen_hco3 [bpS] + Spleen_HC02200 [bpS] | several | - | SLCO1B1 | -
Spleen_r2486[bpS] | Spleen_nrpphr [cytosol] + Spleen_hco3 [bpS] + Spleen_HC02200 [bpS] → Spleen_hco3 [cytosol] + Spleen_nrpphr [bpS] + Spleen_HC02200 [cytosol] | several | - | SLCO1A2 | -
Spleen_r2191 | Spleen_hco3 [cytosol] + Spleen_HC02220 [extracellular space] + Spleen_HC02200 [cytosol] → Spleen_hco3 [extracellular space] + Spleen_HC02220 [cytosol] + Spleen_HC02200 [extracellular space] | several | - | SLCO1A2 | -
Spleen_r2495 | Spleen_hco3 [extracellular space] + Spleen_dopa [cytosol] + Spleen_HC02200 [extracellular space] → Spleen_hco3 [cytosol] + Spleen_dopa [extracellular space] + Spleen_HC02200 [cytosol] | several | - | SLCO1A2 | -
Spleen_r2228 | Spleen_hco3 [cytosol] + Spleen_dheas [extracellular space] + Spleen_HC02200 [cytosol] → Spleen_hco3 [extracellular space] + Spleen_dheas [cytosol] + Spleen_HC02200 [extracellular space] | several | - | SLCO1B1 | -
Spleen_DHEASABCCte | Spleen_h2o [cytosol] + Spleen_atp [cytosol] + Spleen_dheas [cytosol] → Spleen_h [cytosol] + Spleen_adp [cytosol] + Spleen_pi [cytosol] + Spleen_dheas [extracellular space] | several | - | ABCC11 | -
Spleen_PIter | Spleen_pi [endoplasmic reticulum] ⇌ Spleen_pi [cytosol] | several | - | SLC37A4 | -
Spleen_HYOCHOLt | Spleen_hco3 [cytosol] + Spleen_hyochol [extracellular space] ⇌ Spleen_hco3 [extracellular space] + Spleen_hyochol [cytosol] | several | - | SLCO1B3 or SLCO1B1 or SLC51B or SLC51A | -
Spleen_EX_hco3(e)_[bc] | Spleen_hco3 [extracellular space] ⇌ hco3 [bc] | several | - | - | -
Colon_EX_hco3(e)_[bc] | hco3 [bc] → Colon_hco3 [extracellular space] | several | - | - | -
Liver_EX_hco3(e)_[bc] | Liver_hco3 [extracellular space] ⇌ hco3 [bc] | several | - | - | -
Gall_EX_hco3(e)_[bc] | hco3 [bc] → Gall_hco3 [extracellular space] | several | - | - | -
Pancreas_EX_hco3(e)_[bc] | hco3 [bc] → Pancreas_hco3 [extracellular space] | several | - | - | -
Kidney_EX_hco3(e)_[bc] | hco3 [bc] → Kidney_hco3 [extracellular space] | several | - | - | -
Lung_EX_hco3(e)_[bc] | Lung_hco3 [extracellular space] ⇌ hco3 [bc] | several | - | - | -
Muscle_EX_hco3(e)_[bc] | Muscle_hco3 [extracellular space] ⇌ hco3 [bc] | several | - | - | -
Skin_EX_hco3(e)_[bc] | Skin_hco3 [extracellular space] ⇌ hco3 [bc] | several | - | - | -
Adipocytes_EX_hco3(e)_[bc] | Adipocytes_hco3 [extracellular space] ⇌ hco3 [bc] | several | - | - | -
Retina_EX_hco3(e)_[bc] | Retina_hco3 [extracellular space] ⇌ hco3 [bc] | several | - | - | -
Heart_EX_hco3(e)_[bc] | Heart_hco3 [extracellular space] ⇌ hco3 [bc] | several | - | - | -
Agland_EX_hco3(e)_[bc] | Agland_hco3 [extracellular space] ⇌ hco3 [bc] | several | - | - | -
Urinarybladder_EX_hco3(e)_[bc] | Urinarybladder_hco3 [extracellular space] ⇌ hco3 [bc] | several | - | - | -
Thyroidgland_EX_hco3(e)_[bc] | Thyroidgland_hco3 [extracellular space] ⇌ hco3 [bc] | several | - | - | -
Pthyroidgland_EX_hco3(e)_[bc] | Pthyroidgland_hco3 [extracellular space] ⇌ hco3 [bc] | several | - | - | -
Stomach_EX_hco3(e)_[bc] | Stomach_hco3 [extracellular space] ⇌ hco3 [bc] | several | - | - | -
Testis_EX_hco3(e)_[bc] | Testis_hco3 [extracellular space] ⇌ hco3 [bc] | several | - | - | -
Prostate_EX_hco3(e)_[bc] | Prostate_hco3 [extracellular space] ⇌ hco3 [bc] | several | - | - | -
Bcells_EX_hco3(e)_[bc] | Bcells_hco3 [extracellular space] ⇌ hco3 [bc] | several | - | - | -
CD4Tcells_EX_hco3(e)_[bc] | CD4Tcells_hco3 [extracellular space] ⇌ hco3 [bc] | several | - | - | -
Nkcells_EX_hco3(e)_[bc] | Nkcells_hco3 [extracellular space] ⇌ hco3 [bc] | several | - | - | -
Monocyte_EX_hco3(e)_[bc] | Monocyte_hco3 [extracellular space] ⇌ hco3 [bc] | several | - | - | -
Platelet_EX_hco3(e)_[bc] | Platelet_hco3 [extracellular space] ⇌ hco3 [bc] | several | - | - | -
RBC_EX_hco3(e)_[bc] | RBC_hco3 [extracellular space] ⇌ hco3 [bc] | several | - | - | -
BBB_HCO3[CSF]upt | hco3 [bc] → hco3 [csf] | several | - | - | -
Brain_EX_hco3(e)_[csf] | Brain_hco3 [extracellular space] ⇌ hco3 [csf] | several | - | - | -
Scord_EX_hco3(e)_[csf] | Scord_hco3 [extracellular space] ⇌ hco3 [csf] | several | - | - | -
BBB_HCO3[CSF]exp | hco3 [csf] → hco3 [bc] | several | - | - | -
Spleen_PROSTGI2t | Spleen_hco3 [cytosol] + Spleen_prostgi2 [extracellular space] ⇌ Spleen_hco3 [extracellular space] + Spleen_prostgi2 [cytosol] | several | - | - | -
Spleen_r2141 | Spleen_hco3 [cytosol] + Spleen_gthrd [cytosol] + Spleen_tchola [extracellular space] ⇌ Spleen_hco3 [extracellular space] + Spleen_gthrd [extracellular space] + Spleen_tchola [cytosol] | several | - | SLCO1A2 | -
Spleen_r2194 | Spleen_hco3 [cytosol] + Spleen_gthrd [cytosol] + Spleen_thyox_L [extracellular space] ⇌ Spleen_hco3 [extracellular space] + Spleen_gthrd [extracellular space] + Spleen_thyox_L [cytosol] | several | - | SLCO1A2 | -
Spleen_r2198 | Spleen_hco3 [cytosol] + Spleen_gthrd [cytosol] + Spleen_leuktrC4 [extracellular space] ⇌ Spleen_hco3 [extracellular space] + Spleen_gthrd [extracellular space] + Spleen_leuktrC4 [cytosol] | several | - | SLCO1B1 | -
Spleen_r2201 | Spleen_hco3 [cytosol] + Spleen_gthrd [cytosol] + Spleen_leuktrE4 [extracellular space] ⇌ Spleen_hco3 [extracellular space] + Spleen_gthrd [extracellular space] + Spleen_leuktrE4 [cytosol] | several | - | SLCO1B1 | -
Spleen_r2316 | Spleen_hco3 [cytosol] + Spleen_gthrd [cytosol] + Spleen_leuktrA4 [extracellular space] ⇌ Spleen_hco3 [extracellular space] + Spleen_leuktrA4 [cytosol] + Spleen_gthrd [extracellular space] | several | - | SLCO2A1 | -
Spleen_C04483t2 | Spleen_hco3 [extracellular space] + Spleen_dchac [cytosol] ⇌ Spleen_hco3 [cytosol] + Spleen_dchac [extracellular space] | several | - | - | -
Spleen_r2305 | Spleen_hco3 [cytosol] + Spleen_prostgi2 [extracellular space] + Spleen_HC02199 [cytosol] → Spleen_hco3 [extracellular space] + Spleen_prostgi2 [cytosol] + Spleen_HC02199 [extracellular space] | several | - | SLCO1B1 | -
Spleen_3DHDCAt | Spleen_hco3 [cytosol] + Spleen_3dhdchol [extracellular space] ⇌ Spleen_hco3 [extracellular space] + Spleen_3dhdchol [cytosol] | several | - | SLCO1B3 or SLCO1B1 or SLC51B or SLC51A | -
Spleen_HC02220t | Spleen_hco3 [cytosol] + Spleen_HC02220 [extracellular space] ⇌ Spleen_hco3 [extracellular space] + Spleen_HC02220 [cytosol] | several | - | ABCC3 or ABCC3 or ABCC3 or ABCC4 or ABCC2 or ABCG2 | -
Spleen_PROSTGI2tr | Spleen_prostgi2 [cytosol] ⇌ Spleen_prostgi2 [endoplasmic reticulum] | several | - | - | -
Spleen_r2439 | Spleen_hco3 [cytosol] + Spleen_so4 [extracellular space] → Spleen_hco3 [extracellular space] + Spleen_so4 [cytosol] | several | - | SLC26A1 | -
Spleen_SO4tl | Spleen_so4 [compartment l] ⇌ Spleen_so4 [cytosol] | several | - | - | -
Spleen_HMR_9626 | Spleen_so4 [endoplasmic reticulum] ⇌ Spleen_so4 [cytosol] | several | - | - | -
Spleen_QULNtr | Spleen_so4 [cytosol] + Spleen_quln [extracellular space] ⇌ Spleen_quln [cytosol] + Spleen_so4 [extracellular space] | several | - | SLC22A6 | -
Spleen_EX_so4(e)_[bc] | Spleen_so4 [extracellular space] ⇌ so4 [bc] | several | - | - | -
Liver_EX_so4(e)_[bc] | Liver_so4 [extracellular space] ⇌ so4 [bc] | several | - | - | -
Gall_EX_so4(e)_[bc] | so4 [bc] → Gall_so4 [extracellular space] | several | - | - | -
Lung_EX_so4(e)_[bc] | Lung_so4 [extracellular space] ⇌ so4 [bc] | several | - | - | -
Muscle_EX_so4(e)_[bc] | Muscle_so4 [extracellular space] ⇌ so4 [bc] | several | - | - | -
Skin_EX_so4(e)_[bc] | Skin_so4 [extracellular space] ⇌ so4 [bc] | several | - | - | -
Adipocytes_EX_so4(e)_[bc] | Adipocytes_so4 [extracellular space] ⇌ so4 [bc] | several | - | - | -
Retina_EX_so4(e)_[bc] | Retina_so4 [extracellular space] ⇌ so4 [bc] | several | - | - | -
Heart_EX_so4(e)_[bc] | Heart_so4 [extracellular space] ⇌ so4 [bc] | several | - | - | -
Agland_EX_so4(e)_[bc] | Agland_so4 [extracellular space] ⇌ so4 [bc] | several | - | - | -
Urinarybladder_EX_so4(e)_[bc] | Urinarybladder_so4 [extracellular space] ⇌ so4 [bc] | several | - | - | -
Thyroidgland_EX_so4(e)_[bc] | Thyroidgland_so4 [extracellular space] ⇌ so4 [bc] | several | - | - | -
Pthyroidgland_EX_so4(e)_[bc] | Pthyroidgland_so4 [extracellular space] ⇌ so4 [bc] | several | - | - | -
Stomach_EX_so4(e)_[bc] | Stomach_so4 [extracellular space] ⇌ so4 [bc] | several | - | - | -
Testis_EX_so4(e)_[bc] | Testis_so4 [extracellular space] ⇌ so4 [bc] | several | - | - | -
Prostate_EX_so4(e)_[bc] | Prostate_so4 [extracellular space] ⇌ so4 [bc] | several | - | - | -
Bcells_EX_so4(e)_[bc] | Bcells_so4 [extracellular space] ⇌ so4 [bc] | several | - | - | -
CD4Tcells_EX_so4(e)_[bc] | CD4Tcells_so4 [extracellular space] ⇌ so4 [bc] | several | - | - | -
Nkcells_EX_so4(e)_[bc] | Nkcells_so4 [extracellular space] ⇌ so4 [bc] | several | - | - | -
Monocyte_EX_so4(e)_[bc] | Monocyte_so4 [extracellular space] ⇌ so4 [bc] | several | - | - | -
Platelet_EX_so4(e)_[bc] | Platelet_so4 [extracellular space] ⇌ so4 [bc] | several | - | - | -
RBC_EX_so4(e)_[bc] | RBC_so4 [extracellular space] ⇌ so4 [bc] | several | - | - | -
Kidney_EX_so4(e)_[bc] | so4 [bc] → Kidney_so4 [extracellular space] | several | - | - | -
Kidney_QULNtr | Kidney_so4 [cytosol] + Kidney_quln [extracellular space] ⇌ Kidney_quln [cytosol] + Kidney_so4 [extracellular space] | several | - | SLC22A6 | -
Kidney_QULNtr[bcK] | Kidney_so4 [cytosol] + Kidney_quln [bcK] ⇌ Kidney_quln [cytosol] + Kidney_so4 [bcK] | several | - | SLC22A6 | -
Kidney_EX_so4[bcK]_[bc] | Kidney_so4 [bcK] → so4 [bc] | several | - | - | -
BBB_SO4[CSF]upt | so4 [bc] → so4 [csf] | several | - | - | -
Brain_EX_so4(e)_[csf] | Brain_so4 [extracellular space] ⇌ so4 [csf] | several | - | - | -
BBB_SO4[CSF]exp | so4 [csf] → so4 [bc] | several | - | - | -
Colon_EX_so4(e)_[bc] | so4 [bc] → Colon_so4 [extracellular space] | several | - | - | -
Colon_HMR_9590 | 2 Colon_h [extracellular space] + Colon_so4 [extracellular space] → 2 Colon_h [cytosol] + Colon_so4 [cytosol] | several | - | SLC26A1 or SLC26A2 | -
Colon_HMR_9626 | Colon_so4 [endoplasmic reticulum] ⇌ Colon_so4 [cytosol] | several | - | - | -
Pancreas_EX_so4(e)_[bc] | so4 [bc] → Pancreas_so4 [extracellular space] | several | - | - | -
Scord_EX_so4(e)_[csf] | Scord_so4 [extracellular space] ⇌ so4 [csf] | several | - | - | -
Kidney_HMR_7700 | 3 Kidney_na1 [extracellular space] + Kidney_so4 [extracellular space] → 3 Kidney_na1 [cytosol] + Kidney_so4 [cytosol] | several | - | SLC13A1 | -
Kidney_SO4tl | Kidney_so4 [compartment l] ⇌ Kidney_so4 [cytosol] | several | - | - | -
Kidney_HMR_9626 | Kidney_so4 [endoplasmic reticulum] ⇌ Kidney_so4 [cytosol] | several | - | - | -
Kidney_EX_so4(e)_[u] | Kidney_so4 [extracellular space] → so4 [compartment u] | several | - | - | -
Spleen_THYOXt2 | Spleen_thyox_L [extracellular space] ⇌ Spleen_thyox_L [cytosol] | several | - | SLC16A2 | -
Spleen_EX_dopa(e)_[bc] | Spleen_dopa [extracellular space] ⇌ dopa [bc] | several | - | - | -
Liver_EX_dopa(e)_[bc] | Liver_dopa [extracellular space] ⇌ dopa [bc] | several | - | - | -
Gall_EX_dopa(e)_[bc] | dopa [bc] → Gall_dopa [extracellular space] | several | - | - | -
Muscle_EX_dopa(e)_[bc] | Muscle_dopa [extracellular space] ⇌ dopa [bc] | several | - | - | -
Skin_EX_dopa(e)_[bc] | Skin_dopa [extracellular space] ⇌ dopa [bc] | several | - | - | -
Adipocytes_EX_dopa(e)_[bc] | Adipocytes_dopa [extracellular space] ⇌ dopa [bc] | several | - | - | -
Retina_EX_dopa(e)_[bc] | Retina_dopa [extracellular space] ⇌ dopa [bc] | several | - | - | -
Heart_EX_dopa(e)_[bc] | Heart_dopa [extracellular space] ⇌ dopa [bc] | several | - | - | -
Agland_EX_dopa(e)_[bc] | Agland_dopa [extracellular space] ⇌ dopa [bc] | several | - | - | -
Urinarybladder_EX_dopa(e)_[bc] | Urinarybladder_dopa [extracellular space] ⇌ dopa [bc] | several | - | - | -
Thyroidgland_EX_dopa(e)_[bc] | Thyroidgland_dopa [extracellular space] ⇌ dopa [bc] | several | - | - | -
Pthyroidgland_EX_dopa(e)_[bc] | Pthyroidgland_dopa [extracellular space] ⇌ dopa [bc] | several | - | - | -
Stomach_EX_dopa(e)_[bc] | Stomach_dopa [extracellular space] ⇌ dopa [bc] | several | - | - | -
Testis_EX_dopa(e)_[bc] | Testis_dopa [extracellular space] ⇌ dopa [bc] | several | - | - | -
Prostate_EX_dopa(e)_[bc] | Prostate_dopa [extracellular space] ⇌ dopa [bc] | several | - | - | -
Bcells_EX_dopa(e)_[bc] | Bcells_dopa [extracellular space] ⇌ dopa [bc] | several | - | - | -
CD4Tcells_EX_dopa(e)_[bc] | CD4Tcells_dopa [extracellular space] ⇌ dopa [bc] | several | - | - | -
Nkcells_EX_dopa(e)_[bc] | Nkcells_dopa [extracellular space] ⇌ dopa [bc] | several | - | - | -
Monocyte_EX_dopa(e)_[bc] | Monocyte_dopa [extracellular space] ⇌ dopa [bc] | several | - | - | -
Platelet_EX_dopa(e)_[bc] | Platelet_dopa [extracellular space] ⇌ dopa [bc] | several | - | - | -
RBC_EX_dopa(e)_[bc] | RBC_dopa [extracellular space] ⇌ dopa [bc] | several | - | - | -
Kidney_EX_dopa(e)_[bc] | dopa [bc] → Kidney_dopa [extracellular space] | several | - | - | -
Kidney_EX_dopa(e)_[u] | Kidney_dopa [extracellular space] → dopa [compartment u] | several | - | - | -
Kidney_EX_dopa(e)_[bcK] | Kidney_dopa [extracellular space] → Kidney_dopa [bcK] | several | - | - | -
Kidney_EX_dopa[bcK]_[bc] | Kidney_dopa [bcK] → dopa [bc] | several | - | - | -
BBB_DOPA[CSF]upt | dopa [bc] → dopa [csf] | several | - | - | -
BBB_DOPA[CSF]exp | dopa [csf] → dopa [bc] | several | - | - | -
Pancreas_EX_dopa(e)_[bc] | dopa [bc] → Pancreas_dopa [extracellular space] | several | - | - | -
Lung_EX_dopa(e)_[bc] | Lung_dopa [extracellular space] ⇌ dopa [bc] | several | - | - | -
Colon_EX_dopa(e)_[bc] | dopa [bc] → Colon_dopa [extracellular space] | several | - | - | -
Brain_EX_dopa(e)_[csf] | Brain_dopa [extracellular space] ⇌ dopa [csf] | several | - | - | -
Spleen_NRPPHRtu[bpS] | Spleen_nrpphr [bpS] ⇌ Spleen_nrpphr [cytosol] | several | - | SLC22A3 or SLC22A2 or SLC22A2 or SLC22A1 | -
Spleen_EX_nrpphr[bpS]_[bp] | Spleen_nrpphr [bpS] → nrpphr [bp] | several | - | - | -
Liver_nrpphr[bpL]_[bp] | nrpphr [bp] → Liver_nrpphr [bpL] | several | - | - | -
Liver_NRPPHRtu[bpL] | Liver_nrpphr [bpL] ⇌ Liver_nrpphr [cytosol] | several | - | SLC22A3 or SLC22A2 or SLC22A2 or SLC22A1 | -
Liver_NRPPHRtu | Liver_nrpphr [extracellular space] ⇌ Liver_nrpphr [cytosol] | several | - | SLC22A3 or SLC22A2 or SLC22A2 or SLC22A1 | -
Liver_r2487[bpL] | Liver_nrpphr [cytosol] + Liver_hco3 [bpL] + Liver_HC02201 [bpL] → Liver_hco3 [cytosol] + Liver_HC02201 [cytosol] + Liver_nrpphr [bpL] | several | - | SLCO1A2 | -
Liver_r2174 | Liver_hco3 [cytosol] + Liver_HC02193 [extracellular space] + Liver_HC02201 [cytosol] → Liver_hco3 [extracellular space] + Liver_HC02193 [cytosol] + Liver_HC02201 [extracellular space] | several | - | SLCO1A2 | -
Liver_GDCA3St | Liver_hco3 [cytosol] + Liver_gdca3s [extracellular space] ⇌ Liver_hco3 [extracellular space] + Liver_gdca3s [cytosol] | several | - | SLCO1B3 or SLCO1B1 | -
Liver_GDCA3Sabc | Liver_h2o [cytosol] + Liver_atp [cytosol] + Liver_gdca3s [cytosol] → Liver_h [cytosol] + Liver_adp [cytosol] + Liver_pi [cytosol] + Liver_gdca3s [extracellular space] | several | - | ABCC3 or ABCC3 or ABCC3 or ABCC4 or ABCC2 or ABCG2 | -
Liver_GDCA3St[bpL] | Liver_hco3 [cytosol] + Liver_gdca3s [bpL] ⇌ Liver_gdca3s [cytosol] + Liver_hco3 [bpL] | several | - | SLCO1B3 or SLCO1B1 | -
Liver_LCA3St[bpL] | Liver_hco3 [cytosol] + Liver_lca3s [bpL] ⇌ Liver_lca3s [cytosol] + Liver_hco3 [bpL] | several | - | SLCO1B3 or SLCO1B1 | -
Liver_UDCA3St[bpL] | Liver_hco3 [cytosol] + Liver_udca3s [bpL] ⇌ Liver_udca3s [cytosol] + Liver_hco3 [bpL] | several | - | SLCO1B3 or SLCO1B1 | -
Liver_TCA3St[bpL] | Liver_hco3 [cytosol] + Liver_tca3s [bpL] ⇌ Liver_tca3s [cytosol] + Liver_hco3 [bpL] | several | - | SLCO1B3 or SLCO1B1 | -
Liver_TCDCA3St[bpL] | Liver_hco3 [cytosol] + Liver_tcdca3s [bpL] ⇌ Liver_tcdca3s [cytosol] + Liver_hco3 [bpL] | several | - | SLCO1B3 or SLCO1B1 | -
Liver_TDCA3St[bpL] | Liver_hco3 [cytosol] + Liver_tdca3s [bpL] ⇌ Liver_tdca3s [cytosol] + Liver_hco3 [bpL] | several | - | SLCO1B3 or SLCO1B1 | -
Liver_TUDCA3St[bpL] | Liver_hco3 [cytosol] + Liver_tudca3s [bpL] ⇌ Liver_tudca3s [cytosol] + Liver_hco3 [bpL] | several | - | SLCO1B3 or SLCO1B1 | -
Liver_GCA3St[bpL] | Liver_hco3 [cytosol] + Liver_gca3s [bpL] ⇌ Liver_gca3s [cytosol] + Liver_hco3 [bpL] | several | - | SLCO1B3 or SLCO1B1 | -
Liver_GCDCA3St[bpL] | Liver_hco3 [cytosol] + Liver_gcdca3s [bpL] ⇌ Liver_gcdca3s [cytosol] + Liver_hco3 [bpL] | several | - | SLCO1B3 or SLCO1B1 | -
Liver_GUDCA3St[bpL] | Liver_hco3 [cytosol] + Liver_gudca3s [bpL] ⇌ Liver_gudca3s [cytosol] + Liver_hco3 [bpL] | several | - | SLCO1B3 or SLCO1B1 | -
Liver_GUDCA3Sabc | Liver_h2o [cytosol] + Liver_atp [cytosol] + Liver_gudca3s [cytosol] → Liver_h [cytosol] + Liver_adp [cytosol] + Liver_pi [cytosol] + Liver_gudca3s [extracellular space] | several | - | ABCC3 or ABCC3 or ABCC3 or ABCC4 or ABCC2 or ABCG2 | -
Liver_GUDCA3St | Liver_hco3 [cytosol] + Liver_gudca3s [extracellular space] ⇌ Liver_hco3 [extracellular space] + Liver_gudca3s [cytosol] | several | - | SLCO1B3 or SLCO1B1 | -
Liver_ICDCHOLt | Liver_hco3 [cytosol] + Liver_icdchol [extracellular space] ⇌ Liver_hco3 [extracellular space] + Liver_icdchol [cytosol] | several | - | SLCO1B3 or SLCO1B1 or SLC51B or SLC51A | -
Liver_ISOCHOLt | Liver_hco3 [cytosol] + Liver_isochol [extracellular space] ⇌ Liver_hco3 [extracellular space] + Liver_isochol [cytosol] | several | - | SLCO1B3 or SLCO1B1 or SLC51B or SLC51A | -
Liver_LCA3St | Liver_hco3 [cytosol] + Liver_lca3s [extracellular space] ⇌ Liver_hco3 [extracellular space] + Liver_lca3s [cytosol] | several | - | SLCO1B3 or SLCO1B1 | -
Liver_TCA3St | Liver_hco3 [cytosol] + Liver_tca3s [extracellular space] ⇌ Liver_hco3 [extracellular space] + Liver_tca3s [cytosol] | several | - | SLCO1B3 or SLCO1B1 | -
Liver_TCDCA3St | Liver_hco3 [cytosol] + Liver_tcdca3s [extracellular space] ⇌ Liver_hco3 [extracellular space] + Liver_tcdca3s [cytosol] | several | - | SLCO1B3 or SLCO1B1 | -
Liver_TDCA3St | Liver_hco3 [cytosol] + Liver_tdca3s [extracellular space] ⇌ Liver_hco3 [extracellular space] + Liver_tdca3s [cytosol] | several | - | SLCO1B3 or SLCO1B1 | -
Liver_TUDCA3St | Liver_hco3 [cytosol] + Liver_tudca3s [extracellular space] ⇌ Liver_hco3 [extracellular space] + Liver_tudca3s [cytosol] | several | - | SLCO1B3 or SLCO1B1 | -
Liver_UCHOLt | Liver_hco3 [cytosol] + Liver_uchol [extracellular space] ⇌ Liver_hco3 [extracellular space] + Liver_uchol [cytosol] | several | - | SLCO1B3 or SLCO1B1 or SLC51B or SLC51A | -
Liver_UDCA3St | Liver_hco3 [cytosol] + Liver_udca3s [extracellular space] ⇌ Liver_hco3 [extracellular space] + Liver_udca3s [cytosol] | several | - | SLCO1B3 or SLCO1B1 | -
Liver_UDCA3Sabc | Liver_h2o [cytosol] + Liver_atp [cytosol] + Liver_udca3s [cytosol] → Liver_h [cytosol] + Liver_adp [cytosol] + Liver_pi [cytosol] + Liver_udca3s [extracellular space] | several | - | ABCC3 or ABCC3 or ABCC3 or ABCC4 or ABCC2 or ABCG2 | -
Liver_UCHOLabc | Liver_h2o [cytosol] + Liver_atp [cytosol] + Liver_uchol [cytosol] → Liver_h [cytosol] + Liver_adp [cytosol] + Liver_pi [cytosol] + Liver_uchol [extracellular space] | several | - | ABCC3 or ABCB11 or ABCC3 or ABCC3 or ABCC2 or ABCC4 | -
Liver_EX_uchol(e)_[bc] | Liver_uchol [extracellular space] ⇌ uchol [bc] | several | - | - | -
Kidney_EX_uchol(e)_[bc] | uchol [bc] → Kidney_uchol [extracellular space] | several | - | - | -
Kidney_UCHOLt2 | 2 Kidney_na1 [extracellular space] + Kidney_uchol [extracellular space] → 2 Kidney_na1 [cytosol] + Kidney_uchol [cytosol] | several | - | SLC10A1 or SLC10A2 | -
Kidney_UCHOLabc | Kidney_h2o [cytosol] + Kidney_atp [cytosol] + Kidney_uchol [cytosol] → Kidney_h [cytosol] + Kidney_adp [cytosol] + Kidney_pi [cytosol] + Kidney_uchol [extracellular space] | several | - | ABCC3 or ABCB11 or ABCC3 or ABCC3 or ABCC2 or ABCC4 | -
Kidney_EX_uchol(e)_[u] | Kidney_uchol [extracellular space] → uchol [compartment u] | several | - | - | -
Kidney_EX_uchol(e)_[bcK] | Kidney_uchol [extracellular space] → Kidney_uchol [bcK] | several | - | - | -
Kidney_EX_uchol[bcK]_[bc] | Kidney_uchol [bcK] → uchol [bc] | several | - | - | -
Prostate_EX_uchol(e)_[bc] | Prostate_uchol [extracellular space] ⇌ uchol [bc] | several | - | - | -
Colon_EX_uchol(e)_[bc] | uchol [bc] → Colon_uchol [extracellular space] | several | - | - | -
Pancreas_EX_uchol(e)_[bc] | uchol [bc] → Pancreas_uchol [extracellular space] | several | - | - | -
Pancreas_UCHOLt2 | 2 Pancreas_na1 [extracellular space] + Pancreas_uchol [extracellular space] → 2 Pancreas_na1 [cytosol] + Pancreas_uchol [cytosol] | several | - | SLC10A1 or SLC10A2 | -
Pancreas_UCHOLabc | Pancreas_h2o [cytosol] + Pancreas_atp [cytosol] + Pancreas_uchol [cytosol] → Pancreas_h [cytosol] + Pancreas_adp [cytosol] + Pancreas_pi [cytosol] + Pancreas_uchol [extracellular space] | several | - | ABCC3 or ABCB11 or ABCC3 or ABCC3 or ABCC2 or ABCC4 | -
Kidney_UCHOLabc[bcK] | Kidney_h2o [cytosol] + Kidney_atp [cytosol] + Kidney_uchol [cytosol] → Kidney_h [cytosol] + Kidney_adp [cytosol] + Kidney_pi [cytosol] + Kidney_uchol [bcK] | several | - | ABCC3 or ABCB11 or ABCC3 or ABCC3 or ABCC2 or ABCC4 | -
Liver_UCHOLabc[bdL] | Liver_h2o [cytosol] + Liver_atp [cytosol] + Liver_uchol [cytosol] → Liver_h [cytosol] + Liver_adp [cytosol] + Liver_pi [cytosol] + Liver_uchol [bdL] | several | - | ABCC3 or ABCB11 or ABCC3 or ABCC3 or ABCC2 or ABCC4 | -
Liver_EX_uchol[bdL]_[bd] | Liver_uchol [bdL] → uchol [bd] | several | - | - | -
BileDuct_EX_uchol[bd]_[luSI] | uchol [bd] → uchol [luSI] | several | - | - | - Closed in the default model.
SI_EX_uchol[luSI]_[luLI] | uchol [luSI] → uchol [luLI] | several | - | - | -
LI_EX_uchol[luLI]_[fe] | uchol [luLI] → uchol [fe] | several | - | - | -
Colon_EX_uchol[luC]_[luLI] | uchol [luLI] → Colon_uchol [luC] | several | - | - | -
Colon_UCHOLt2[luC] | Colon_uchol [luC] → Colon_uchol [cytosol] | several | - | SLC10A1 or SLC10A2 | -
Colon_UCHOLabc[bpC] | Colon_h2o [cytosol] + Colon_atp [cytosol] + Colon_uchol [cytosol] → Colon_h [cytosol] + Colon_adp [cytosol] + Colon_pi [cytosol] + Colon_uchol [bpC] | several | - | ABCC3 or ABCB11 or ABCC3 or ABCC3 or ABCC2 or ABCC4 | -
Colon_EX_uchol[bpC]_[bp] | Colon_uchol [bpC] → uchol [bp] | several | - | - | -
Liver_EX_uchol[bpL]_[bp] | uchol [bp] → Liver_uchol [bpL] | several | - | - | -
sIEC_EX_uchol[luI]_[luSI] | sIEC_uchol [luI] ⇌ uchol [luSI] | several | - | - | -
Liver_TUDCA3Sabc | Liver_h2o [cytosol] + Liver_atp [cytosol] + Liver_tudca3s [cytosol] → Liver_h [cytosol] + Liver_adp [cytosol] + Liver_pi [cytosol] + Liver_tudca3s [extracellular space] | several | - | ABCC3 or ABCC3 or ABCC3 or ABCC4 or ABCC2 or ABCG2 | -
Liver_TDCA3Sabc | Liver_h2o [cytosol] + Liver_atp [cytosol] + Liver_tdca3s [cytosol] → Liver_h [cytosol] + Liver_adp [cytosol] + Liver_pi [cytosol] + Liver_tdca3s [extracellular space] | several | - | ABCC3 or ABCC3 or ABCC3 or ABCC4 or ABCC2 or ABCG2 | -
Liver_TCDCA3Sabc | Liver_h2o [cytosol] + Liver_atp [cytosol] + Liver_tcdca3s [cytosol] → Liver_h [cytosol] + Liver_adp [cytosol] + Liver_pi [cytosol] + Liver_tcdca3s [extracellular space] | several | - | ABCC3 or ABCC3 or ABCC3 or ABCC4 or ABCC2 or ABCG2 | -
Liver_TCA3Sabc | Liver_h2o [cytosol] + Liver_atp [cytosol] + Liver_tca3s [cytosol] → Liver_h [cytosol] + Liver_adp [cytosol] + Liver_pi [cytosol] + Liver_tca3s [extracellular space] | several | - | ABCC3 or ABCC3 or ABCC3 or ABCC4 or ABCC2 or ABCG2 | -
Liver_LCA3Sabc | Liver_h2o [cytosol] + Liver_atp [cytosol] + Liver_lca3s [cytosol] → Liver_h [cytosol] + Liver_adp [cytosol] + Liver_pi [cytosol] + Liver_lca3s [extracellular space] | several | - | ABCC3 or ABCC3 or ABCC3 or ABCC4 or ABCC2 or ABCG2 | -
Liver_ISOCHOLabc | Liver_h2o [cytosol] + Liver_atp [cytosol] + Liver_isochol [cytosol] → Liver_h [cytosol] + Liver_adp [cytosol] + Liver_pi [cytosol] + Liver_isochol [extracellular space] | several | - | ABCC3 or ABCB11 or ABCC3 or ABCC3 or ABCC2 or ABCC4 | -
Liver_EX_isochol(e)_[bc] | Liver_isochol [extracellular space] ⇌ isochol [bc] | several | - | - | -
Kidney_EX_isochol(e)_[bc] | isochol [bc] → Kidney_isochol [extracellular space] | several | - | - | -
Kidney_ISOCHOLt2 | 2 Kidney_na1 [extracellular space] + Kidney_isochol [extracellular space] → 2 Kidney_na1 [cytosol] + Kidney_isochol [cytosol] | several | - | SLC10A1 or SLC10A2 | -
Kidney_ISOCHOLabc | Kidney_h2o [cytosol] + Kidney_atp [cytosol] + Kidney_isochol [cytosol] → Kidney_h [cytosol] + Kidney_adp [cytosol] + Kidney_pi [cytosol] + Kidney_isochol [extracellular space] | several | - | ABCC3 or ABCB11 or ABCC3 or ABCC3 or ABCC2 or ABCC4 | -
Kidney_EX_isochol(e)_[u] | Kidney_isochol [extracellular space] → isochol [compartment u] | several | - | - | -
Kidney_EX_isochol(e)_[bcK] | Kidney_isochol [extracellular space] → Kidney_isochol [bcK] | several | - | - | -
Kidney_EX_isochol[bcK]_[bc] | Kidney_isochol [bcK] → isochol [bc] | several | - | - | -
Prostate_EX_isochol(e)_[bc] | Prostate_isochol [extracellular space] ⇌ isochol [bc] | several | - | - | -
Colon_EX_isochol(e)_[bc] | isochol [bc] → Colon_isochol [extracellular space] | several | - | - | -
Pancreas_EX_isochol(e)_[bc] | isochol [bc] → Pancreas_isochol [extracellular space] | several | - | - | -
Pancreas_ISOCHOLt2 | 2 Pancreas_na1 [extracellular space] + Pancreas_isochol [extracellular space] → 2 Pancreas_na1 [cytosol] + Pancreas_isochol [cytosol] | several | - | SLC10A1 or SLC10A2 | -
Pancreas_ISOCHOLabc | Pancreas_h2o [cytosol] + Pancreas_atp [cytosol] + Pancreas_isochol [cytosol] → Pancreas_h [cytosol] + Pancreas_adp [cytosol] + Pancreas_pi [cytosol] + Pancreas_isochol [extracellular space] | several | - | ABCC3 or ABCB11 or ABCC3 or ABCC3 or ABCC2 or ABCC4 | -
Kidney_ISOCHOLabc[bcK] | Kidney_h2o [cytosol] + Kidney_atp [cytosol] + Kidney_isochol [cytosol] → Kidney_h [cytosol] + Kidney_adp [cytosol] + Kidney_pi [cytosol] + Kidney_isochol [bcK] | several | - | ABCC3 or ABCB11 or ABCC3 or ABCC3 or ABCC2 or ABCC4 | -
Liver_ISOCHOLabc[bdL] | Liver_h2o [cytosol] + Liver_atp [cytosol] + Liver_isochol [cytosol] → Liver_h [cytosol] + Liver_adp [cytosol] + Liver_pi [cytosol] + Liver_isochol [bdL] | several | - | ABCC3 or ABCB11 or ABCC3 or ABCC3 or ABCC2 or ABCC4 | -
Liver_EX_isochol[bdL]_[bd] | Liver_isochol [bdL] → isochol [bd] | several | - | - | -
BileDuct_EX_isochol[bd]_[luSI] | isochol [bd] → isochol [luSI] | several | - | - | - Closed in the default model.
SI_EX_isochol[luSI]_[luLI] | isochol [luSI] → isochol [luLI] | several | - | - | -
LI_EX_isochol[luLI]_[fe] | isochol [luLI] → isochol [fe] | several | - | - | -
Colon_EX_isochol[luC]_[luLI] | isochol [luLI] → Colon_isochol [luC] | several | - | - | -
Colon_ISOCHOLt2[luC] | Colon_isochol [luC] → Colon_isochol [cytosol] | several | - | SLC10A1 or SLC10A2 | -
sIEC_EX_isochol[luI]_[luSI] | sIEC_isochol [luI] ⇌ isochol [luSI] | several | - | - | -
Liver_ICDCHOLabc | Liver_h2o [cytosol] + Liver_atp [cytosol] + Liver_icdchol [cytosol] → Liver_h [cytosol] + Liver_adp [cytosol] + Liver_pi [cytosol] + Liver_icdchol [extracellular space] | several | - | ABCC3 or ABCB11 or ABCC3 or ABCC3 or ABCC2 or ABCC4 | -
Liver_EX_icdchol(e)_[bc] | Liver_icdchol [extracellular space] ⇌ icdchol [bc] | several | - | - | -
Kidney_EX_icdchol(e)_[bc] | icdchol [bc] → Kidney_icdchol [extracellular space] | several | - | - | -
Kidney_ICDCHOLt2 | 2 Kidney_na1 [extracellular space] + Kidney_icdchol [extracellular space] → 2 Kidney_na1 [cytosol] + Kidney_icdchol [cytosol] | several | - | SLC10A1 or SLC10A2 | -
Kidney_ICDCHOLabc | Kidney_h2o [cytosol] + Kidney_atp [cytosol] + Kidney_icdchol [cytosol] → Kidney_h [cytosol] + Kidney_adp [cytosol] + Kidney_pi [cytosol] + Kidney_icdchol [extracellular space] | several | - | ABCC3 or ABCB11 or ABCC3 or ABCC3 or ABCC2 or ABCC4 | -
Kidney_EX_icdchol(e)_[u] | Kidney_icdchol [extracellular space] → icdchol [compartment u] | several | - | - | -
Kidney_EX_icdchol(e)_[bcK] | Kidney_icdchol [extracellular space] → Kidney_icdchol [bcK] | several | - | - | -
Kidney_EX_icdchol[bcK]_[bc] | Kidney_icdchol [bcK] → icdchol [bc] | several | - | - | -
Prostate_EX_icdchol(e)_[bc] | Prostate_icdchol [extracellular space] ⇌ icdchol [bc] | several | - | - | -
Colon_EX_icdchol(e)_[bc] | icdchol [bc] → Colon_icdchol [extracellular space] | several | - | - | -
Pancreas_EX_icdchol(e)_[bc] | icdchol [bc] → Pancreas_icdchol [extracellular space] | several | - | - | -
Pancreas_ICDCHOLt2 | 2 Pancreas_na1 [extracellular space] + Pancreas_icdchol [extracellular space] → 2 Pancreas_na1 [cytosol] + Pancreas_icdchol [cytosol] | several | - | SLC10A1 or SLC10A2 | -
Pancreas_ICDCHOLabc | Pancreas_h2o [cytosol] + Pancreas_atp [cytosol] + Pancreas_icdchol [cytosol] → Pancreas_h [cytosol] + Pancreas_adp [cytosol] + Pancreas_pi [cytosol] + Pancreas_icdchol [extracellular space] | several | - | ABCC3 or ABCB11 or ABCC3 or ABCC3 or ABCC2 or ABCC4 | -
Kidney_ICDCHOLabc[bcK] | Kidney_h2o [cytosol] + Kidney_atp [cytosol] + Kidney_icdchol [cytosol] → Kidney_h [cytosol] + Kidney_adp [cytosol] + Kidney_pi [cytosol] + Kidney_icdchol [bcK] | several | - | ABCC3 or ABCB11 or ABCC3 or ABCC3 or ABCC2 or ABCC4 | -
Liver_ICDCHOLabc[bdL] | Liver_h2o [cytosol] + Liver_atp [cytosol] + Liver_icdchol [cytosol] → Liver_h [cytosol] + Liver_adp [cytosol] + Liver_pi [cytosol] + Liver_icdchol [bdL] | several | - | ABCC3 or ABCB11 or ABCC3 or ABCC3 or ABCC2 or ABCC4 | -
Liver_EX_icdchol[bdL]_[bd] | Liver_icdchol [bdL] → icdchol [bd] | several | - | - | -
BileDuct_EX_icdchol[bd]_[luSI] | icdchol [bd] → icdchol [luSI] | several | - | - | - Closed in the default model.
SI_EX_icdchol[luSI]_[luLI] | icdchol [luSI] → icdchol [luLI] | several | - | - | -
LI_EX_icdchol[luLI]_[fe] | icdchol [luLI] → icdchol [fe] | several | - | - | -
Colon_EX_icdchol[luC]_[luLI] | icdchol [luLI] → Colon_icdchol [luC] | several | - | - | -
Colon_ICDCHOLt2[luC] | Colon_icdchol [luC] → Colon_icdchol [cytosol] | several | - | SLC10A1 or SLC10A2 | -
sIEC_EX_icdchol[luI]_[luSI] | sIEC_icdchol [luI] ⇌ icdchol [luSI] | several | - | - | -
Liver_XOL24OH3St[bpL] | Liver_hco3 [cytosol] + Liver_xol24oh3s [bpL] ⇌ Liver_hco3 [bpL] + Liver_xol24oh3s [cytosol] | several | - | SLCO1B3 or SLCO1B1 | -
Liver_r2484[bpL] | Liver_hista [cytosol] + Liver_hco3 [bpL] + Liver_HC02201 [bpL] → Liver_hco3 [cytosol] + Liver_HC02201 [cytosol] + Liver_hista [bpL] | several | - | SLCO1A2 | -
Liver_r2177 | Liver_hco3 [cytosol] + Liver_HC02201 [cytosol] + Liver_HC02194 [extracellular space] → Liver_hco3 [extracellular space] + Liver_HC02201 [extracellular space] + Liver_HC02194 [cytosol] | several | - | SLCO1A2 | -
Liver_r2180 | Liver_hco3 [cytosol] + Liver_HC02195 [extracellular space] + Liver_HC02201 [cytosol] → Liver_hco3 [extracellular space] + Liver_HC02195 [cytosol] + Liver_HC02201 [extracellular space] | several | - | SLCO1A2 | -
Liver_r2183 | Liver_hco3 [cytosol] + Liver_HC02196 [extracellular space] + Liver_HC02201 [cytosol] → Liver_hco3 [extracellular space] + Liver_HC02196 [cytosol] + Liver_HC02201 [extracellular space] | several | - | SLCO1A2 | -
Liver_r2186 | Liver_hco3 [cytosol] + Liver_HC02201 [cytosol] + Liver_HC02197 [extracellular space] → Liver_hco3 [extracellular space] + Liver_HC02201 [extracellular space] + Liver_HC02197 [cytosol] | several | - | SLCO1A2 | -
Liver_r2189 | Liver_hco3 [cytosol] + Liver_HC02201 [cytosol] + Liver_HC02198 [extracellular space] → Liver_hco3 [extracellular space] + Liver_HC02201 [extracellular space] + Liver_HC02198 [cytosol] | several | - | SLCO1A2 | -
Liver_r2192 | Liver_hco3 [cytosol] + Liver_HC02220 [extracellular space] + Liver_HC02201 [cytosol] → Liver_hco3 [extracellular space] + Liver_HC02220 [cytosol] + Liver_HC02201 [extracellular space] | several | - | SLCO1A2 | -
Liver_r2205 | Liver_hco3 [cytosol] + Liver_bilirub [extracellular space] + Liver_HC02201 [cytosol] → Liver_hco3 [extracellular space] + Liver_bilirub [cytosol] + Liver_HC02201 [extracellular space] | several | - | SLCO1A2 | -
Liver_r2208 | Liver_hco3 [cytosol] + Liver_thyox_L [extracellular space] + Liver_HC02201 [cytosol] → Liver_hco3 [extracellular space] + Liver_thyox_L [cytosol] + Liver_HC02201 [extracellular space] | several | - | SLCO1A2 | -
Liver_THYOXt2 | Liver_thyox_L [extracellular space] ⇌ Liver_thyox_L [cytosol] | several | - | SLC16A2 | -
Liver_r2211 | Liver_hco3 [cytosol] + Liver_triodthy [extracellular space] + Liver_HC02201 [cytosol] → Liver_hco3 [extracellular space] + Liver_triodthy [cytosol] + Liver_HC02201 [extracellular space] | several | - | SLCO1A2 | -
Liver_TRIODTHYt2 | Liver_triodthy [extracellular space] ⇌ Liver_triodthy [cytosol] | several | - | SLC16A2 | -
Liver_TRIODTHYt2[bpL] | Liver_triodthy [bpL] ⇌ Liver_triodthy [cytosol] | several | - | SLC16A2 | -
Liver_r2214 | Liver_hco3 [cytosol] + Liver_HC02201 [cytosol] + Liver_HC02187 [extracellular space] → Liver_hco3 [extracellular space] + Liver_HC02201 [extracellular space] + Liver_HC02187 [cytosol] | several | - | SLCO1A2 | -
Liver_r2217 | Liver_hco3 [cytosol] + Liver_prostge2 [extracellular space] + Liver_HC02201 [cytosol] → Liver_hco3 [extracellular space] + Liver_prostge2 [cytosol] + Liver_HC02201 [extracellular space] | several | - | SLCO1A2 | -
Liver_PROSTGE2t2 | Liver_prostge2 [extracellular space] ⇌ Liver_prostge2 [cytosol] | several | - | SLC22A2 or SLC22A2 or SLC22A1 | -
Liver_PROSTGE2t2r | Liver_prostge2 [endoplasmic reticulum] ⇌ Liver_prostge2 [cytosol] | several | - | - | -
Liver_PROSTGE2t2m | Liver_prostge2 [mitochondrion] ⇌ Liver_prostge2 [cytosol] | several | - | - | -

Subsystem: Transport